76857.9 (emmamglass/PATHGENN): Tyrosine metabolism
Organism: Fusobacterium polymorphum
3 reactions and 4 genes.
The model file names no subsystems; reactions are grouped by the subsystem or pathway that their identifiers have in BiGG, VMH, KEGG or MetaCyc, so a group may be only a fragment of its pathway.
Gene identifiers with a prefix, such as fhw:RN87_06240, appear to be sequence matches in KEGG and can belong to other species.

1. 3,4-Dihydroxy-L-Phenylalanine:Oxygen 4,5-Oxidoreductase (Recyclizing) (rxn01494_c), EC 1.13.11.-, 1.13.11.29
   L-Dopa + O2 → 4-(L-Alanin-3-yl)-2-hydroxy-cis,cis-muconate 6-semialdehyde + H+  (cytosol)
   Genes: fhw:RN87_06240

2. 3,4-Dihydroxyphenylglycolaldehyde Reductase (rxn38318_c), EC 1.1.1.1
   3,4-Dihydroxymandelaldehyde + NADH + H+ ⇌ 3,4-Dihydroxyphenylethyleneglycol + NAD  (cytosol)
   Genes: thl:TEH_10190

3. L-Tyrosine Phenol-Lyase (Deaminating; Pyruvate-Forming) (rxn00521_c), EC 4.1.99.2
   H2O + L-Tyrosine → Phenol + NH3 + Pyruvate  (cytosol)
   Genes: fhw:RN87_05525 or fhw:RN87_01430

Genes: fhw:RN87_06240, thl:TEH_10190, fhw:RN87_05525, fhw:RN87_01430